Cardiolipin Biosynthesis CL(14:0/22:5(7Z,10Z,13Z,16Z,19Z)/18:4(6Z,9Z,12Z,15Z)/20:2(11Z,14Z)) (SMP0221227)

Organism: Homo sapiens
Category: Metabolite Pathway / Metabolic

Description
Cardiolipin (CL) is an important component of the inner mitochondrial membrane where it constitutes about 20% of the total lipid composition. It is essential for the optimal function of numerous enzymes that are involved in mitochondrial energy metabolism (Wikipedia). Cardiolipin biosynthesis occurs mainly in the mitochondria, but there also exists an alternative synthesis route for CDP-diacylglycerol that takes place in the endoplasmic reticulum. This second route may supplement this pathway. All membrane-localized enzymes are coloured dark green in the image. First, dihydroxyacetone phosphate (or glycerone phosphate) from glycolysis is used by the cytosolic enzyme glycerol-3-phosphate dehydrogenase [NAD(+)] to synthesize sn-glycerol 3-phosphate. Second, the mitochondrial outer membrane enzyme glycerol-3-phosphate acyltransferase esterifies an acyl-group to the sn-1 position of sn-glycerol 3-phosphate to form 1-acyl-sn-glycerol 3-phosphate (lysophosphatidic acid or LPA). Third, the enzyme 1-acyl-sn-glycerol-3-phosphate acyltransferase converts LPA into phosphatidic acid (PA or 1,2-diacyl-sn-glycerol 3-phosphate) by esterifying an acyl-group to the sn-2 position of the glycerol backbone. PA is then transferred to the inner mitochondrial membrane to continue cardiolipin synthesis. Fourth, magnesium-dependent phosphatidate cytidylyltransferase catalyzes the conversion of PA into CDP-diacylglycerol. Fifth, CDP-diacylglycerol--glycerol-3-phosphate 3-phosphatidyltransferase synthesizes phosphatidylglycerophosphate (PGP). Sixth, phosphatidylglycerophosphatase and protein-tyrosine phosphatase dephosphorylates PGP to form phosphatidylglycerol (PG). Last, cardiolipin synthase catalyzes the synthesis of cardiolipin by transferring a phosphatidyl group from a second CDP-diacylglycerol to PG. It requires a divalent metal cation cofactor.

Proteins
Glycerol-3-phosphate dehydrogenase [NAD(+)], cytoplasmic (GPD1, P21695); 1-Acyl-sn-glycerol-3-phosphate acyltransferase epsilon (AGPAT5, Q9NUQ2); Phosphatidate cytidylyltransferase 2 (CDS2, O95674); CDP-diacylglycerol--glycerol-3-phosphate 3-phosphatidyltransferase, mitochondrial (PGS1, Q32NB8); Phosphatidylglycerophosphatase and protein-tyrosine phosphatase 1 (PTPMT1, Q8WUK0); Cardiolipin synthase (CRLS1, Q9UJA2); Glycerol-3-phosphate acyltransferase

Genes in the diagram
GPAM

Metabolites
CDP-DG(14:0/18:1(9Z)); Coenzyme A; Cytidine monophosphate; Cytidine triphosphate; Dihydroxyacetone phosphate; Glycerol 3-phosphate; Hydrogen Ion; LysoPA(14:0/0:0); NAD; NADH; Oleoyl-CoA; PA(14:0/18:1(9Z)); PG(16:0/16:0); PGP(14:0/18:1(9Z)); Phosphate; Pyrophosphate; Tetradecanoyl-CoA ; Water

Reactions among these elements
1. Dihydroxyacetone phosphate + NADH => Glycerol 3-phosphate + NAD; enzyme: Glycerol-3-phosphate dehydrogenase [NAD(+)], cytoplasmic (GPD1)
2. CDP-DG(14:0/18:1(9Z)) + Glycerol 3-phosphate => PGP(14:0/18:1(9Z)) + Cytidine monophosphate; enzyme: CDP-diacylglycerol--glycerol-3-phosphate 3-phosphatidyltransferase, mitochondrial
3. Tetradecanoyl-CoA  + Glycerol 3-phosphate => Coenzyme A + LysoPA(14:0/0:0); enzyme: Glycerol-3-phosphate acyltransferase (GPAM), glycerol-3-phosphate acyltransferase
4. LysoPA(14:0/0:0) + Oleoyl-CoA => Coenzyme A + PA(14:0/18:1(9Z)); enzyme: 1-Acyl-sn-glycerol-3-phosphate acyltransferase epsilon

References
PMID 16678169, PMID 21173190, PMID 22409430, PMID 18238778, PMID 16460752, PMID 24549054, PMID 7772607, PMID 14702039, PMID 17974005